blankName (saracardoso/Metabolic_Models): Ether lipid metabolism
Organism: Homo sapiens
8 reactions and 40 genes.

- 2-acyl-1-alkyl-sn-glycero-3-phosphate + H2O → 1-alkyl-2-acylglycerol + Pi in the cytosol. MAR07598 (EC 3.1.3.4), encoded by PLPP1 or LPIN2 or PLPPR2 or PLPPR4 or PLPPR3 or LPIN3 or LPIN1 or PLPP2 or PLPP5 or PLPP3 or PLPP4. KEGG R04162; MetaNetX MNXR108700.
- 1-alkyl-2-acylglycerol + CDP-choline → 1-radyl-2-acyl-sn-glycero-3-phosphocholine + CMP + H+ in the cytosol. MAR07600 (EC 2.7.8.2), encoded by CHPT1 or CEPT1. KEGG R07389; MetaNetX MNXR95531.
- 1-radyl-2-acyl-sn-glycero-3-phosphocholine + H2O → 1-organyl-2-lyso-sn-glycero-3-phosphocholine + H+ + fatty acid pool in the cytosol. MAR07615 (EC 3.1.1.4), encoded by PLA2G10 or PLA2G3 or PLA2G4C or PLA2G4A or PLA2G2D or PLA2G12A or PLA2G5 or PLA2G12B or PLA2G2F or PLA2G4D or PLB1 or PLA2G4F or JMJD7-PLA2G4B or PLA2G1B or PLAAT3 or PLA2G6 or PLA2G2C or PLA2G4E or PLA2G2A or PLA2G2E or PLA2G4B. KEGG R07387; MetaNetX MNXR111044.
- 1-organyl-2-lyso-sn-glycero-3-phosphocholine + acyl-CoA pool → 1-radyl-2-acyl-sn-glycero-3-phosphocholine + CoA in the cytosol. MAR07614 (EC 2.3.1.23), encoded by LPCAT2 or LPCAT3 or LPCAT1 or LPCAT4. KEGG R03438; MetaNetX MNXR108170.
- 1-alkyl-2-acetyl-sn-glycerol + CDP-choline ⇌ 2-acetyl-1-alkyl-sn-glycero-3-phosphocholine + CMP + H+ in the cytosol. MAR07610 (EC 2.7.8.2), encoded by CHPT1 or CEPT1. KEGG R04321; MetaNetX MNXR108810.
- 2 H+ + 2 NADPH + acyl-CoA pool → CoA + 2 NADP+ + Hydroxy Alkyl Chain in the peroxisome. fatty acyl-CoA reduction, encoded by FAR2 or FAR1. MetaNetX MNXR112893.
- 1-(1-alkenyl)-sn-glycero-3-phosphoethanolamine + acyl-CoA pool → CoA + O-1-alk-1-enyl-2-acyl-sn-glycero-3-phosphoethanolamine in the cytosol. MAR07602 (EC 2.3.1.23), encoded by LPCAT2 or LPCAT3 or LPCAT1 or LPCAT4. KEGG R04413; MetaNetX MNXR108876.
- H2O + O-1-alk-1-enyl-2-acyl-sn-glycero-3-phosphoethanolamine → 1-(1-alkenyl)-sn-glycero-3-phosphoethanolamine + H+ + fatty acid pool in the cytosol. MAR07603 (EC 3.1.1.4), encoded by PLA2G10 or PLA2G3 or PLA2G4C or PLA2G4A or PLA2G2D or PLA2G12A or PLA2G5 or PLA2G12B or PLA2G2F or PLA2G4D or PLB1 or PLA2G4F or JMJD7-PLA2G4B or PLA2G1B or PLAAT3 or PLA2G6 or PLA2G2C or PLA2G4E or PLA2G2A or PLA2G2E or PLA2G4B. KEGG R07379; MetaNetX MNXR111036.